28188.26 (emmamglass/Bacterial_Pathogens_GENRE_Database): Toluene degradation
Organism: Capnocytophaga canimorsus
6 reactions and 3 genes.
The model file names no subsystems; reactions are grouped by the subsystem or pathway that their identifiers have in BiGG, VMH, KEGG or MetaCyc, so a group may be only a fragment of its pathway.
The model names genes by KEGG entries, such as acib:ACBT_0275. These are probably homologs, not this organism's own genes.

- Toluol + NADPH + O2 + H+ → o-Cresol + H2O + NADP in the cytosol. Toluene,NADPH:oxogen oxidoreductase (2-hydroxylating) (EC 1.14.13.7), encoded by acib:ACBT_0275.
- NADPH + O2 + H+ + o-Cresol → 3-Methylcatechol + H2O + NADP in the cytosol. o-Cresol,NADPH:oxogen oxidoreductase (2-hydroxylating) (EC 1.14.13.7), encoded by acib:ACBT_0275.
- 4-Methylmuconolactone → H+ + 3-Methyl-cis,cis-muconate in the cytosol. 4-Methylmuconolactone lyase (decyclizing) (EC 5.5.1.1, 5.5.1.7), encoded by rer:RER_54220.
- 3-Methyl-cis,cis-muconate + H+ ⇌ 3-Methylmuconolactone in the cytosol. muconate cycloisomerase (EC 5.5.1.1), encoded by rer:RER_54220.
- 2-Chloro-5-methyl-cis-dienelactone + H2O ⇌ 2-Chloro-5-methylmaleylacetate + H+ in the cytosol. Dienelactone Hydrolase (EC 3.1.1.45), encoded by thc:TCCBUS3UF1_17280.
- 3-Chloro-2-methylmaleylacetate + H+ → 3-Chloro-2-methyldienelactone + H2O in the cytosol. Dienelactone Hydrolase (EC 3.1.1.45), encoded by thc:TCCBUS3UF1_17280.

Genes: acib:ACBT_0275, rer:RER_54220, thc:TCCBUS3UF1_17280